# Cardiolipin Biosynthesis CL(15:0/18:2(9Z,11Z)/20:0/24:0) (PW305608)

Organism: Mus musculus
Category: Metabolic
Propagated by homology from PW223633

## Description
Cardiolipin (CL) is an important component of the inner mitochondrial membrane where it constitutes about 20% of the total lipid composition. It is essential for the optimal function of numerous enzymes that are involved in mitochondrial energy metabolism (Wikipedia). Cardiolipin biosynthesis occurs mainly in the mitochondria, but there also exists an alternative synthesis route for CDP-diacylglycerol that takes place in the endoplasmic reticulum. This second route may supplement this pathway. All membrane-localized enzymes are coloured dark green in the image. First, dihydroxyacetone phosphate (or glycerone phosphate) from glycolysis is used by the cytosolic enzyme glycerol-3-phosphate dehydrogenase [NAD(+)] to synthesize sn-glycerol 3-phosphate. Second, the mitochondrial outer membrane enzyme glycerol-3-phosphate acyltransferase esterifies an acyl-group to the sn-1 position of sn-glycerol 3-phosphate to form 1-acyl-sn-glycerol 3-phosphate (lysophosphatidic acid or LPA). Third, the enzyme 1-acyl-sn-glycerol-3-phosphate acyltransferase converts LPA into phosphatidic acid (PA or 1,2-diacyl-sn-glycerol 3-phosphate) by esterifying an acyl-group to the sn-2 position of the glycerol backbone. PA is then transferred to the inner mitochondrial membrane to continue cardiolipin synthesis. Fourth, magnesium-dependent phosphatidate cytidylyltransferase catalyzes the conversion of PA into CDP-diacylglycerol. Fifth, CDP-diacylglycerol--glycerol-3-phosphate 3-phosphatidyltransferase synthesizes phosphatidylglycerophosphate (PGP). Sixth, phosphatidylglycerophosphatase and protein-tyrosine phosphatase dephosphorylates PGP to form phosphatidylglycerol (PG). Last, cardiolipin synthase catalyzes the synthesis of cardiolipin by transferring a phosphatidyl group from a second CDP-diacylglycerol to PG. It requires a divalent metal cation cofactor.

## Reactions among these elements
1. Dihydroxyacetone phosphate + NADH => Glycerol 3-phosphate + NAD; enzyme: Glycerol-3-phosphate dehydrogenase [NAD(+)], cytoplasmic (Gpd1)
2. CDP-DG(15:0/15:0) + Glycerol 3-phosphate => PGP(15:0/15:0) + Cytidine monophosphate; enzyme: CDP-diacylglycerol--glycerol-3-phosphate 3-phosphatidyltransferase, mitochondrial

## Proteins
Glycerol-3-phosphate dehydrogenase [NAD(+)], cytoplasmic (Gpd1, P13707); Glycerol-3-phosphate dehydrogenase [NAD(+)], cytoplasmic (Gpd1, Q5DTS5); 1-Acyl-sn-glycerol-3-phosphate acyltransferase epsilon (Agpat5, Q9D1E8); 1-acyl-sn-glycerol-3-phosphate acyltransferase epsilon (Agpat5, Q8CGN6); Phosphatidate cytidylyltransferase 2 (Cds2, Q99L43); Phosphatidate cytidylyltransferase 2 (Cds2, Q6NSU1); CDP-diacylglycerol--glycerol-3-phosphate 3-phosphatidyltransferase, mitochondrial (Pgs1, Q8BHF7); CDP-diacylglycerol--glycerol-3-phosphate 3-phosphatidyltransferase, mitochondrial (Pgs1, Q8R4R7); Phosphatidylglycerophosphatase and protein-tyrosine phosphatase 1 (Ptpmt1, Q66GT5); Phosphatidylglycerophosphatase and protein-tyrosine phosphatase 1 (Ptpmt1, Q9D622); Glycerol-3-phosphate acyltransferase; Cardiolipin synthase

## Genes in the diagram
Gpam, Crls1

## Metabolites
CDP-DG(15:0/15:0); Coenzyme A; Cytidine monophosphate; Cytidine triphosphate; Dihydroxyacetone phosphate; Glycerol 3-phosphate; Hydrogen Ion; LysoPA(15:0/0:0); NAD; NADH; Oleoyl-CoA; PA(15:0/15:0); PG(16:0/16:0); PGP(15:0/15:0); Phosphate; Pyrophosphate; Tetradecanoyl-CoA ; Water